SRR9275498.asm1 (Gibbons-Lab/2021_microbiome_course_data): NAD Metabolism
Organism: an organism or community that the file does not name
3 reactions and 2 genes.
The model file names no subsystems; reactions are grouped by the subsystem or pathway that their identifiers have in BiGG, VMH, KEGG or MetaCyc, so a group may be only a fragment of its pathway.

1. Deamino-NAD+ nucleotidohydrolase, EC 3.6.1.22, 3.6.1.9
   Deamino-NAD+ + H2O => AMP + 2 H+ + Nicotinate D-ribonucleotide  (cytosol)
   Genes: k141_14_17

2. Nicotinate-mononucleotide adenylyltransferase, EC 6.3.5.1
   ATP + Deamino-NAD+ + L-Glutamine + H2O => AMP + L-Glutamate + H+ + NAD+ + Diphosphate  (cytosol)
   Genes: k141_31_11

3. NMN synthetase, EC 2.4.2.12
   H+ + Nicotinamide + 5-Phospho-alpha-D-ribose 1-diphosphate => NMN + Diphosphate  (cytosol)